One subsystem of KBase model GCF_000165715.2, a genome-scale metabolic model of Rubinisphaera brasiliensis DSM 5305: 9 reactions and 5 genes.
The model file names no subsystems; reactions are grouped by the subsystem or pathway that their identifiers have in BiGG, VMH, KEGG or MetaCyc, so a group may be only a fragment of its pathway.

- D-Ribulose5-phosphate -> Formate + H+ + 3-4-dihydroxy-2-butanone4-phosphate in the cytosol. D-ribulose 5-phosphate formate-lyase (L-3,4-dihydroxybutan-2-one 4-phosphate-forming) (EC 4.1.99.12), encoded by PLABR_RS23570.
- 4--1-D-Ribitylamino-5-aminouracil + 3-4-dihydroxy-2-butanone4-phosphate <-> 2 H2O + Phosphate + H+ + 6-7-Dimethyl-8--1-D-ribityllumazine in the cytosol. 5-amino-6-(D-ribitylamino)uracil butanedionetransferase (EC 2.5.1.78), encoded by PLABR_RS03840.
- H+ + 2 6-7-Dimethyl-8--1-D-ribityllumazine -> Riboflavin + 4--1-D-Ribitylamino-5-aminouracil in the cytosol. 6,7-Dimethyl-8-(1-D-ribityl)lumazine:6,7-dimethyl-8-(1-D-ribityl)lumazine 2,3-butanediyltransferase (EC 2.5.1.9), encoded by PLABR_RS13265.
- ATP + Riboflavin <-> ADP + FMN + H+ in the cytosol. ATP:riboflavin 5'-phosphotransferase (EC 2.7.1.26), encoded by PLABR_RS13780.
- ATP + FMN -> PPi + FAD in the cytosol. ATP:FMN adenylyltransferase (EC 2.7.7.2), encoded by PLABR_RS13780.
- 3 H2O + GTP -> PPi + Formate + 3 H+ + 2,5-Diamino-6-(5'-phosphoribosylamino)-4-pyrimidineone in the cytosol. GTP 7,8-8,9-dihydrolase (diphosphate-forming) (EC 3.5.4.25), encoded by PLABR_RS23570.
- H2O + H+ + 2,5-Diamino-6-(5'-phosphoribosylamino)-4-pyrimidineone -> NH3 + 5-Amino-6--5-phosphoribosylaminouracil in the cytosol. 2,5-Diamino-6-hydroxy-4-(5-phosphoribosylamino)-pyrimidine 2-aminohydrolase (EC 3.5.4.26), encoded by PLABR_RS14210.
- NADP + 5-Amino-6--5-phosphoribitylaminouracil <-> NADPH + H+ + 5-Amino-6--5-phosphoribosylaminouracil in the cytosol. 5-amino-6-(5-phosphoribitylamino)uracil:NADP+ 1'-oxidoreductase (EC 1.1.1.193), encoded by PLABR_RS14210.
- H2O + 5-Amino-6--5-phosphoribitylaminouracil -> Phosphate + 4--1-D-Ribitylamino-5-aminouracil in the cytosol. pyrimidine phosphatase (EC 3.1.3.-, 3.1.3.104), no gene assigned.

Genes: PLABR_RS23570, PLABR_RS13780, PLABR_RS03840, PLABR_RS13265, PLABR_RS14210

Subsystem: Riboflavin metabolism